Cardiolipin Biosynthesis CL(i-13:0/25:0/25:0/25:0) (SMP0288273, PW290153)

Organism: Homo sapiens
Category: Metabolite Pathway / Metabolic

Reactions among these elements
1. Dihydroxyacetone phosphate + NADH => Glycerol 3-phosphate + NAD; enzyme: Glycerol-3-phosphate dehydrogenase [NAD(+)], cytoplasmic (GPD1)
2. Isotridecanoyl-CoA + Glycerol 3-phosphate => Coenzyme A + LysoPA(i-13:0/0:0); enzyme: Glycerol-3-phosphate acyltransferase (GPAM)

Proteins
Glycerol-3-phosphate dehydrogenase [NAD(+)], cytoplasmic (GPD1, P21695); 1-Acyl-sn-glycerol-3-phosphate acyltransferase epsilon (AGPAT5, Q9NUQ2); Phosphatidate cytidylyltransferase 2 (CDS2, O95674); CDP-diacylglycerol--glycerol-3-phosphate 3-phosphatidyltransferase, mitochondrial (PGS1, Q32NB8); Phosphatidylglycerophosphatase and protein-tyrosine phosphatase 1 (PTPMT1, Q8WUK0); Cardiolipin synthase (CRLS1, Q9UJA2); Glycerol-3-phosphate acyltransferase

Genes in the diagram
GPAM

Metabolites
CDP-DG(25:0/25:0); Coenzyme A; Cytidine monophosphate; Cytidine triphosphate; Dihydroxyacetone phosphate; Glycerol 3-phosphate; Hydrogen Ion; Isotridecanoyl-CoA; LysoPA(i-13:0/0:0); NAD; NADH; Pentacosanoyl-CoA; PG(16:0/16:0); Phosphate; Pyrophosphate; Water

Description
Cardiolipin (CL) is an important component of the inner mitochondrial membrane where it constitutes about 20% of the total lipid composition. It is essential for the optimal function of numerous enzymes that are involved in mitochondrial energy metabolism (Wikipedia). Cardiolipin biosynthesis occurs mainly in the mitochondria, but there also exists an alternative synthesis route for CDP-diacylglycerol that takes place in the endoplasmic reticulum. This second route may supplement this pathway. All membrane-localized enzymes are coloured dark green in the image. First, dihydroxyacetone phosphate (or glycerone phosphate) from glycolysis is used by the cytosolic enzyme glycerol-3-phosphate dehydrogenase [NAD(+)] to synthesize sn-glycerol 3-phosphate. Second, the mitochondrial outer membrane enzyme glycerol-3-phosphate acyltransferase esterifies an acyl-group to the sn-1 position of sn-glycerol 3-phosphate to form 1-acyl-sn-glycerol 3-phosphate (lysophosphatidic acid or LPA). Third, the enzyme 1-acyl-sn-glycerol-3-phosphate acyltransferase converts LPA into phosphatidic acid (PA or 1,2-diacyl-sn-glycerol 3-phosphate) by esterifying an acyl-group to the sn-2 position of the glycerol backbone. PA is then transferred to the inner mitochondrial membrane to continue cardiolipin synthesis. Fourth, magnesium-dependent phosphatidate cytidylyltransferase catalyzes the conversion of PA into CDP-diacylglycerol. Fifth, CDP-diacylglycerol--glycerol-3-phosphate 3-phosphatidyltransferase synthesizes phosphatidylglycerophosphate (PGP). Sixth, phosphatidylglycerophosphatase and protein-tyrosine phosphatase dephosphorylates PGP to form phosphatidylglycerol (PG). Last, cardiolipin synthase catalyzes the synthesis of cardiolipin by transferring a phosphatidyl group from a second CDP-diacylglycerol to PG. It requires a divalent metal cation cofactor.

References
PMID 16678169, PMID 21173190, PMID 22409430, PMID 16460752, PMID 24549054, PMID 7772607, PMID 14702039, PMID 17974005